A KEGG organism pathway
Organism: Sinorhizobium sp. RAC02 (Prokaryotes > Bacteria > Alphaproteobacteria > Sinorhizobium)
Projected from a reference pathway through KEGG orthologs, so not all of it need apply to this organism.

## Genes
  rpsA (BSY16_2555): ribosomal protein S1 [K02945]
  rpsB (BSY16_1191): ribosomal protein S2 [K02967]
  rpsC (BSY16_1440): ribosomal protein S3 [K02982]
  rpsD (BSY16_1376): ribosomal protein S4 [K02986]
  rpsE (BSY16_1429): ribosomal protein S5 [K02988]
  rpsF (BSY16_1716): ribosomal protein S6 [K02990]
  rpsG (BSY16_1450): ribosomal protein S7 [K02992]
  BSY16_1432: ribosomal S8 family protein [K02994]
  BSY16_1594: ribosomal S9/S16 family protein [K02996]
  rpsJ (BSY16_1447): ribosomal protein S10 [K02946]
  rpsK (BSY16_1423): 30S ribosomal protein S11 [K02948]
  rpsL (BSY16_1451): ribosomal protein S12 [K02950]
  rpsM (BSY16_1424): 30S ribosomal protein S13 [K02952]
  BSY16_1433: ribosomal S14p/S29e family protein [K02954]
  rpsO (BSY16_2582): ribosomal protein S15 [K02956]
  rpsP (BSY16_3303): ribosomal protein S16 [K02959]
  rpsQ (BSY16_1437): 30S ribosomal protein S17 [K02961]
  rpsR (BSY16_1717): ribosomal protein S18 [K02963]
  rpsS (BSY16_1442): ribosomal protein S19 [K02965]
  rpsT (BSY16_2809): ribosomal protein S20 [K02968]
  rpsU (BSY16_3822): ribosomal protein S21 [K02970]
  rpsU (BSY16_4955): ribosomal protein S21 [K02970]
  rplA (BSY16_1459): ribosomal protein L1 [K02863]
  rplB (BSY16_1443): ribosomal protein L2 [K02886]
  rplC (BSY16_1446): 50S ribosomal protein L3 [K02906]
  rplD (BSY16_1445): 50S ribosomal protein L4 [K02926]
  BSY16_1434: ribosomal L5 family protein [K02931]
  rplF (BSY16_1431): ribosomal protein L6 [K02933]
  rplL (BSY16_1457): ribosomal protein L7/L12 [K02935]
  rplI (BSY16_1719): ribosomal protein L9 [K02939]
  BSY16_1458: ribosomal L10 family protein [K02864]
  rplK (BSY16_1460): ribosomal protein L11 [K02867]
  rplM (BSY16_1593): ribosomal protein L13 [K02871]
  rplN (BSY16_1436): ribosomal protein L14 [K02874]
  rplO (BSY16_1427): ribosomal protein L15 [K02876]
  rplP (BSY16_1439): ribosomal protein L16 [K02878]
  rplQ (BSY16_1421): ribosomal protein L17 [K02879]
  rplR (BSY16_1430): ribosomal protein L18 [K02881]
  rplS (BSY16_3307): ribosomal protein L19 [K02884]
  rplT (BSY16_2925): ribosomal protein L20 [K02887]
  rplU (BSY16_3225): ribosomal protein L21 [K02888]
  rplV (BSY16_1441): ribosomal protein L22 [K02890]
  BSY16_1444: ribosomal L23 family protein [K02892]
  rplX (BSY16_1435): ribosomal protein L24 [K02895]
  BSY16_358: ribosomal protein L25, Ctc-form [K02897]
  rpmA (BSY16_3224): ribosomal protein L27 [K02899]
  rpmB (BSY16_3511): ribosomal protein L28 [K02902]
  rpmC (BSY16_1438): ribosomal protein L29 [K02904]
  rpmD (BSY16_1428): ribosomal protein L30 [K02907]
  rpmE (BSY16_3906): ribosomal protein L31 [K02909]
  rpmF (BSY16_3376): ribosomal protein L32 [K02911]
  rpmG (BSY16_1520): ribosomal protein L33 [K02913]
  rpmI (BSY16_2926): ribosomal protein L35 [K02916]
  rpmJ (BSY16_3891): ribosomal protein L36 [K02919]
  BSY16_3586: 16S ribosomal RNA [K01977]
  BSY16_2411: 16S ribosomal RNA [K01977]
  BSY16_3101: 16S ribosomal RNA [K01977]
  BSY16_3589: 23S ribosomal RNA [K01980]
  BSY16_3098: 23S ribosomal RNA [K01980]
  BSY16_2408: 23S ribosomal RNA [K01980]
  BSY16_2407: 5S ribosomal RNA [K01985]
  BSY16_3097: 5S ribosomal RNA [K01985]
  BSY16_3590: 5S ribosomal RNA [K01985]

This pathway is Ribosome - Sinorhizobium sp. RAC02.
KEGG pathway six03010
Class: Genetic Information Processing > Translation
